Organism: Escherichia coli K-12
Category: Metabolite Pathway / Metabolic
Propagated by homology from SMP0641546

Description
Phospholipids are membrane components in E. coli. The major phospholipids of E. coli are phosphatidylethanolamine, phosphatidylglycerol, and cardiolipin. All phospholipids contain sn-glycerol-3-phosphate esterified with fatty acids at the sn-1 and sn-2 positions. The reaction starts from a glycerone phosphate (dihydroxyacetone phosphate) produced in glycolysis. The glycerone phosphate is transformed into an sn-glycerol 3-phosphate (glycerol 3 phosphate) by NADPH-driven glycerol-3-phosphate dehydrogenase. sn-Glycerol 3-phosphate is transformed to a 1-acyl-sn-glycerol 3-phosphate (lysophosphatidic acid). This can be achieved by an sn-glycerol-3-phosphate acyltransferase that interacts either with a long-chain acyl-CoA or with an acyl-[acp]. The 1-acyl-sn-glycerol 3-phosphate is transformed into a 1,2-diacyl-sn-glycerol 3-phosphate (phosphatidic acid) through a 1-acylglycerol-3-phosphate O-acyltransferase. This compound is then converted into a CPD-diacylglycerol through a CTP phosphatidate cytididyltransferase. CPD-diacylglycerol can be transformed either into an L-1-phosphatidylserine or an L-1-phosphatidylglycerol-phosphate through a phosphatidylserine synthase or a phosphatidylglycerophosphate synthase, respectively. The L-1-phosphatidylserine transforms into L-1-phosphatidylethanolamine through a phosphatidylserine decarboxylase. On the other hand, L-1-phosphatidylglycerol-phosphate gets transformed into an L-1-phosphatidyl-glycerol through a phosphatidylglycerophosphatase. These 2 products combine to produce a cardiolipin and an ethanolamine. The L-1 phosphatidyl-glycerol can also interact with cardiolipin synthase resulting in a glycerol and a cardiolipin.

References
PMID 8041620, PMID 9278503, PMID 16738553, PMID 10074094, PMID 6251087, PMID 6997313, PMID 1557036, PMID 2995358, PMID 2002065, PMID 9205837, PMID 3042771, PMID 7610040, PMID 2846511, PMID 8940025, PMID 9097039, PMID 2846510, PMID 8905232

Pathway: Cardiolipin Biosynthesis CL(i-19:0/10:0(3-OH)/10:0/10:0) (SMP0672964)